One subsystem of B_producta (DriesClose/Validation-PaRMMoSaHN), a genome-scale metabolic model of an organism or community that the file does not name: 10 reactions and 1 gene.

reaction | equation | compartment | EC | gene rule | PMID
Testosterone:NADP+ 17-oxidoreductase | NADP + Testosterone ⇌ H+ + NADPH + Androstenedione | cytosol | 1.1.1.64 | OCPOBL_05505 | -
Androsterone:NAD+ oxidoreductase | NAD + Androsterone ⇌ H+ + NADH + Androstanedione | cytosol | 1.1.1.213 | OCPOBL_05505 | -
Androsterone:NADP+ oxidoreductase | NADP + Androsterone ⇌ H+ + NADPH + Androstanedione | cytosol | 1.1.1.213 | OCPOBL_05505 | -
3alpha,7alpha-Dihydroxy-5beta-cholestane:NAD+ oxidoreductase (B-specific) | NAD + 5beta-Cholestane-3alpha,7alpha-diol ⇌ H+ + NADH + 7alpha-Hydroxy-5beta-cholestan-3-one | cytosol | 1.1.1.213 | OCPOBL_05505 | -
3alpha,7alpha-Dihydroxy-5beta-cholestane:NADP+ oxidoreductase (B-specific) | NADP + 5beta-Cholestane-3alpha,7alpha-diol ⇌ H+ + NADPH + 7alpha-Hydroxy-5beta-cholestan-3-one | cytosol | 1.1.1.213 | OCPOBL_05505 | -
3alpha,7alpha,12alpha-Trihydroxy-5beta-cholestane:NAD+ oxidoreductase (B-specific) | NAD + 3alpha,7alpha,12alpha-Trihydroxycoprostane ⇌ H+ + NADH + 7alpha,12alpha-Dihydroxy-5beta-cholestan-3-one | cytosol | 1.1.1.213 | OCPOBL_05505 | -
3alpha,7alpha,12alpha-Trihydroxy-5beta-cholestane:NADP+ oxidoreductase (B-specific) | NADP + 3alpha,7alpha,12alpha-Trihydroxycoprostane ⇌ H+ + NADPH + 7alpha,12alpha-Dihydroxy-5beta-cholestan-3-one | cytosol | 1.1.1.213 | OCPOBL_05505 | -
3alpha-hydroxy-5alpha-pregnan-20-one:NADP+ 3-oxidoreductase(A-specific) | H+ + NADPH + 5alpha-Pregnane-3,20-dione ⇌ NADP + 3-alpha-OH DHP | cytosol | 1.1.1.213 | OCPOBL_05505 | -
3alpha,21-dihydroxy-5alpha-pregnan-20-one:NADP+ 3-oxidoreductase(A-specific) | H+ + NADPH + Allopregnane-21-ol-3,20-dione ⇌ NADP + 5-alpha-THDOC | cytosol | 1.1.1.213 | OCPOBL_05505 | -
5alpha-pregnane-3alpha,20alpha-diol:NADP+ oxidoreductase(A-specific) | H+ + NADPH + Allopregnan-20alpha-ol-3-one ⇌ NADP + Allopregnane-3alpha,20alpha-diol | cytosol | 1.1.1.213 | OCPOBL_05505 | -

Subsystem: backdoor pathway of androgen biosynthesis